Folate Metabolism in an organism or community that the file does not name
Subsystem of SRR9220600.asm1 (Gibbons-Lab/2021_microbiome_course_data), a genome-scale metabolic model of an organism or community that the file does not name. It holds 17 reactions and 22 genes.
The model file names no subsystems; reactions are grouped by the subsystem or pathway that their identifiers have in BiGG, VMH, KEGG or MetaCyc, so a group may be only a fragment of its pathway.

1. Alkaline phosphatase  Dihydroneopterin (AKP1), EC 3.1.3.1
   2-Amino-4-hydroxy-6-(erythro-1,2,3-trihydroxypropyl)dihydropteridine triphosphate + 3 H2O → Dihydroneopterin + 2 H+ + 3 Phosphate  (cytosol)
   Genes: k141_36_90 or k141_90_115

2. Folate reductase (FOLR2), EC 1.5.1.3
   Folate + NADPH + H+ → 7,8-Dihydrofolate + NADP+  (cytosol)
   Genes: k141_66_72

3. Glycolaldehyde dehydrogenase (GCALDD), EC 1.2.1.21
   Glycolaldehyde + H2O + NAD+ → Glycolate + 2 H+ + NADH  (cytosol)
   Genes: k141_110_154 or k141_110_210 or k141_110_236 or k141_39_32 or k141_41_57 or k141_63_42 or k141_90_49

4. 2-amino-4-hydroxy-6-hydroxymethyldihydropteridine diphosphokinase (HPPK)
   2 Amino 4 hydroxy 6 hydroxymethyl 7 8 dihydropteridine + ATP → 2 Amino 4 hydroxy 6 hydroxymethyl 7 8 dihydropteridine diphosphate + AMP + H+  (cytosol)
   Genes: k141_115_92 or k141_81_19

5. Dihydropteroate synthase (FOLD3), EC 2.5.1.15
   2 Amino 4 hydroxy 6 hydroxymethyl 7 8 dihydropteridine diphosphate + 4-Aminobenzoate → Dihydropteroate + Diphosphate  (cytosol)
   Genes: k141_115_92

6. Aminomethyltransferase (FOMETRi), EC 2.1.2.10
   5-Formyltetrahydrofolate + H+ → H2O + 5,10-Methenyltetrahydrofolate  (cytosol)
   Genes: k141_35_143 or k141_35_149

7. Methenyltetrahydrofolate cyclohydrolase (MTHFC), EC 1.5.1.15, 3.5.4.9
   H2O + 5,10-Methenyltetrahydrofolate ⇌ 10-Formyltetrahydrofolate + H+  (cytosol)
   Genes: k141_92_57

8. Formyltetrahydrofolate deformylase (FTHFD), EC 3.5.1.10
   10-Formyltetrahydrofolate + H2O → Formate + H+ + 5,6,7,8-Tetrahydrofolate  (cytosol)
   Genes: k141_110_15

9. Formate-tetrahydrofolate ligase (FTHFLi), EC 6.3.4.3
   ATP + Formate + 5,6,7,8-Tetrahydrofolate → 10-Formyltetrahydrofolate + ADP + Phosphate  (cytosol)
   Genes: k141_92_57

10. Glycine Cleavage System (GLYCL), EC 1.4.4.2, 1.8.1.4, 2.1.2.10
   Glycine + NAD+ + 5,6,7,8-Tetrahydrofolate → CO2 + 5,10-Methylenetetrahydrofolate + NADH + Ammonium  (cytosol)
   Genes: k141_35_142 or (k141_35_141 and k141_35_142 and k141_35_143 and k141_66_9)

11. Methylenetetrahydrofolate dehydrogenase (NADP) (MTHFD), EC 1.5.1.5
   5,10-Methylenetetrahydrofolate + NADP+ ⇌ 5,10-Methenyltetrahydrofolate + NADPH  (cytosol)
   Genes: k141_92_57

12. Methenyltetrahydrofolate cyclohydrolase (MTHFC_1), EC 1.5.1.15, 3.5.4.9
   H2O + 5,10-Methenyltetrahydrofolate → 10-Formyltetrahydrofolate + H+  (cytosol)
   Genes: k141_92_57

13. Tetrahydrofolate aminomethyltransferase (THFAT), EC 2.1.2.10
   H2O + 5,10-Methenyltetrahydrofolate → 5-Formyltetrahydrofolate + H+  (cytosol)
   Genes: k141_63_145

14. 5 formethyltetrahydrofolate cyclo ligase (FTHFCL), EC 6.3.3.2
   5-Formyltetrahydrofolate + ATP → ADP + 5,10-Methenyltetrahydrofolate + Phosphate  (cytosol)
   Genes: k141_35_149

15. Methylenetetrahydrofolate dehydrogenase  NAD (MTHFD2i), EC 1.5.1.15
   5,10-Methylenetetrahydrofolate + NAD+ → 5,10-Methenyltetrahydrofolate + NADH  (cytosol)
   Genes: k141_92_57

16. 5,10-methylenetetrahydrofolate reductase (NADH) (MTHFR2), EC 1.5.1.20
   2 H+ + 5,10-Methylenetetrahydrofolate + NADH → 5-Methyltetrahydrofolate + NAD+  (cytosol)
   Genes: k141_105_9

17. 5 10 methylenetetrahydrofolatereductase  NADPH (MTHFR3), EC 1.5.1.20
   2 H+ + 5,10-Methylenetetrahydrofolate + NADPH → 5-Methyltetrahydrofolate + NADP+  (cytosol)
   Genes: k141_105_9 or k141_20_9

Genes: k141_36_90, k141_90_115, k141_115_92, k141_66_72, k141_35_143, k141_35_149, k141_110_15, k141_92_57, k141_110_154, k141_110_210, k141_110_236, k141_39_32, k141_41_57, k141_63_42, k141_90_49, k141_35_142, k141_35_141, k141_66_9, k141_81_19, k141_105_9, k141_20_9, k141_63_145